Organism: Bos taurus
Category: Metabolic

## Summary
A triglyceride (TG, triacylglycerol, TAG, or triacylglyceride) is an ester derived from glycerol and three fatty acids. Triglycerides are the main constituents of body fat in humans and other animals, as well as vegetable fat. They are also present in the blood to enable the bidirectional transference of adipose fat and blood glucose from the liver, and are a major component of human skin oils (Wikipedia). De novo biosynthesis of triglycerides is also known as the phosphatidic acid pathway, and it is mainly associated with the liver and adipose tissue. All membrane-localized enzymes are coloured dark green in the image. First, dihydroxyacetone phosphate (or glycerone phosphate) from glycolysis is used by the cytosolic enzyme glycerol-3-phosphate dehydrogenase [NAD(+)] to synthesize sn-glycerol 3-phosphate. Second, the mitochondrial outer membrane enzyme glycerol-3-phosphate acyltransferase esterifies an acyl-group to the sn-1 position of sn-glycerol 3-phosphate to form 1-acyl-sn-glycerol 3-phosphate (lysophosphatidic acid or LPA). The next three steps are localized to the endoplasmic reticulum membrane. The enzyme 1-acyl-sn-glycerol-3-phosphate acyltransferase converts LPA into phosphatidic acid (1,2-diacyl-sn-glycerol 3-phosphate) by esterifying an acyl-group to the sn-2 position of the glycerol backbone. Next, magnesium-dependent phosphatidate phosphatase catalyzes the conversion of phosphatidic acid into diacylglycerol. Last, the enzyme diacylglycerol O-acyltransferase synthesizes triacylglycerol from diacylglycerol and a fatty acyl-CoA.

## Proteins
Glycerol-3-phosphate dehydrogenase [NAD(+)], cytoplasmic (GPD1, Q5EA88); Dihydroxyacetone phosphate acyltransferase (GNPAT, A4IF87); Lipin 1 (LPIN1, E1BPE8); Diacylglycerol O-acyltransferase 1 (DGAT1, Q8MK44); 1-acyl-sn-glycerol-3-phosphate acyltransferase alpha (AGPAT1, Q95JH2)

## Metabolites
Coenzyme A; DG(15:0/18:3(9Z,12Z,15Z)/0:0); Dihomo-gamma-Linolenoyl-CoA; Dihydroxyacetone phosphate; Glycerol 3-phosphate; Hydrogen Ion; LPA(15:0/0:0); NAD; NADH; PA(15:0/18:3(9Z,12Z,15Z)); Pentadecanoyl-CoA; Phosphate; TG(15:0/18:3(9Z,12Z,15Z)/20:3(8Z,11Z,14Z)); Water; alpha-Linolenoyl-CoA

## Reactions
1. NADH + Dihydroxyacetone phosphate + Hydrogen Ion => NAD + Glycerol 3-phosphate; catalysed by Glycerol-3-phosphate dehydrogenase [NAD(+)], cytoplasmic (GPD1)
2. Pentadecanoyl-CoA + Glycerol 3-phosphate => Coenzyme A + LPA(15:0/0:0); catalysed by Dihydroxyacetone phosphate acyltransferase (GNPAT)
3. Transport: LPA(15:0/0:0) [Mitochondrial Outer Membrane] => LPA(15:0/0:0) [Endoplasmic Reticulum Membrane]
4. alpha-Linolenoyl-CoA + LPA(15:0/0:0) => Coenzyme A + PA(15:0/18:3(9Z,12Z,15Z)); catalysed by 1-acyl-sn-glycerol-3-phosphate acyltransferase alpha (AGPAT1)
5. Water + PA(15:0/18:3(9Z,12Z,15Z)) => DG(15:0/18:3(9Z,12Z,15Z)/0:0) + Phosphate; catalysed by Lipin 1 (LPIN1)
6. Dihomo-gamma-Linolenoyl-CoA + DG(15:0/18:3(9Z,12Z,15Z)/0:0) => Coenzyme A + TG(15:0/18:3(9Z,12Z,15Z)/20:3(8Z,11Z,14Z)); catalysed by Diacylglycerol O-acyltransferase 1 (DGAT1)

## Linked pathways
Glycolysis via Dihydroxyacetone phosphate

Pathway: De Novo Triacylglycerol Biosynthesis TG(15:0/18:3(9Z,12Z,15Z)/20:3(8Z,11Z,14Z)) (SMP0073687, PW074703)